Organism: Mus musculus
Category: Metabolite Pathway / Metabolic

## Summary
A triglyceride (TG, triacylglycerol, TAG, or triacylglyceride) is an ester derived from glycerol and three fatty acids. Triglycerides are the main constituents of body fat in humans and other animals, as well as vegetable fat. They are also present in the blood to enable the bidirectional transference of adipose fat and blood glucose from the liver, and are a major component of human skin oils. (Wikipedia) De novo biosynthesis of triglycerides is also known as the phosphatidic acid pathway, and it is mainly associated with the liver and adipose tissue. All membrane-localized enzymes are coloured dark green in the image. First, dihydroxyacetone phosphate (or glycerone phosphate) from glycolysis is used by the cytosolic enzyme glycerol-3-phosphate dehydrogenase [NAD(+)] to synthesize sn-glycerol 3-phosphate. Second, the mitochondrial outer membrane enzyme glycerol-3-phosphate acyltransferase esterifies an acyl-group to the sn-1 position of sn-glycerol 3-phosphate to form 1-acyl-sn-glycerol 3-phosphate (lysophosphatidic acid or LPA). The next three steps are localized to the endoplasmic reticulum membrane. The enzyme 1-acyl-sn-glycerol-3-phosphate acyltransferase converts LPA into phosphatidic acid (1,2-diacyl-sn-glycerol 3-phosphate) by esterifying an acyl-group to the sn-2 position of the glycerol backbone. Next, magnesium-dependent phosphatidate phosphatase catalyzes the conversion of phosphatidic acid into diacylglycerol. Last, the enzyme diacylglycerol O-acyltransferase synthesizes triacylglycerol from diacylglycerol and a fatty acyl-CoA.

## Reactions among these elements
1. Dihydroxyacetone phosphate + NADH => Glycerol 3-phosphate + NAD; enzyme: Glycerol-3-phosphate dehydrogenase [NAD(+)], cytoplasmic (Gpd1)
2. Docosanoyl-CoA + Glycerol 3-phosphate => Coenzyme A + LysoPA(22:0/0:0); enzyme: Glycerol-3-phosphate acyltransferase (Gpam)
3. LysoPA(22:0/0:0) + Anteisopentadecanoyl-CoA => Coenzyme A + PA(22:0/a-15:0); enzyme: 1-Acyl-sn-glycerol-3-phosphate acyltransferase (Agpat2)
4. PA(22:0/a-15:0) + Water => DG(22:0/a-15:0/0:0) + Phosphate; enzyme: Phosphatidate phosphatase (Lpin1)
5. DG(22:0/a-15:0/0:0) + Nonadecanoyl-CoA => TG(22:0/a-15:0/19:0) + Coenzyme A; enzyme: Diacylglycerol O-acyltransferase

## Proteins
Glycerol-3-phosphate dehydrogenase [NAD(+)], cytoplasmic (Gpd1, P13707); Glycerol-3-phosphate dehydrogenase [NAD(+)], cytoplasmic (Gpd1, Q5DTS5); Glycerol-3-phosphate acyltransferase; 1-acyl-sn-glycerol-3-phosphate acyltransferase

## Genes in the diagram
Gpam, Agpat1, Lpin1, Dgat1

## Metabolites
Anteisopentadecanoyl-CoA; Coenzyme A; DG(22:0/a-15:0/0:0); Dihydroxyacetone phosphate; Docosanoyl-CoA; Glycerol 3-phosphate; Hydrogen Ion; LysoPA(22:0/0:0); NAD; NADH; Nonadecanoyl-CoA; PA(22:0/a-15:0); Phosphate; TG(22:0/a-15:0/19:0); Water

## References
PMID 3027100, PMID 3755721, PMID 3015943, PMID 1721057, PMID 16682971, PMID 16141072, PMID 9299423, PMID 14656967, PMID 15367102, PMID 11792863, PMID 11138012, PMID 9789033

Pathway: De Novo Triacylglycerol Biosynthesis TG(22:0/a-15:0/19:0) (SMP0142220)